Acylglycerides metabolism in Homo sapiens
Subsystem of blankName (QuantitativeBiology/ai-hackathon-humangem), a genome-scale metabolic model of Homo sapiens. It holds 21 reactions and 38 genes.

reaction | equation | compartment | EC | gene rule | PMID
MAR00001 | chylomicron → chylomicron remnant + 77243 TAG-chylomicron pool | extracellular | 3.1.1.34, 3.1.1.23 | MGLL or ABHD12 or SDC1 or ABHD6 or LPL or GPIHBP1 | 3942763, 1279089, 5057882, 8728311, 16200213
triacylglycerol acylhydrolase | H2O + TAG-chylomicron pool → 1,2-diacylglycerol-chylomicron pool + fatty acid-chylomicron pool | extracellular | 3.1.1.34 | LPL | -
1,2-diacyl-sn-glycerol acylhydrolase | 1,2-diacylglycerol-chylomicron pool + H2O → 1-acylglycerol-chylomicron pool + fatty acid-chylomicron pool | extracellular | 3.1.1.3 | PNPLA4 or LIPE or PNPLA3 or LIPG or AADAC or DAGLA or DAGLB or LIPC or CEL or PNLIP or PNPLA2 or LIPF or PNLIPRP1 or PNLIPRP3 or PNLIPRP2 | 11040182, 1379598, 11812220, 15224187
1-acylglycerol acylhydrolase | 1-acylglycerol-chylomicron pool + H2O → glycerol + fatty acid-chylomicron pool | cytosol | 3.1.1.23 | MGLL or ABHD12 or ABHD6 | 2318975, 15272052, 8526865, 889853, 9341166
sn-Glycerol-3-phosphate:(acceptor) 2-oxidoreductase | FAD + sn-glycerol-3-phosphate → DHAP + FADH2 | mitochondria | 1.1.5.3 | GPD2 | 11955283, 2115809, 2923620, 3338458, 340460, 8401296, 8549872, 8579375, 9171333, 9244403, 9559543, 7821823, 8687421, 8163052
1,2-diacyl-sn-glycerol acylhydrolase | 1,2-diacylglycerol-LD-PI pool + H2O → 1-acylglycerol-LD-PI pool + H+ + fatty acid pool | cytosol | 3.1.1.3 | PNPLA4 or LIPE or PNPLA3 or LIPG or AADAC or DAGLA or DAGLB or LIPC or CEL or PNLIP or PNPLA2 or LIPF or PNLIPRP1 or PNLIPRP3 or PNLIPRP2 | 11812220, 15224187
1-acylglycerol acylhydrolase | 1-acylglycerol-LD-PI pool + H2O → glycerol + H+ + fatty acid pool | cytosol | 3.1.1.23 | MGLL or ABHD12 or ABHD6 | 15272052, 8526865, 889853, 9341166
1,2-diacyl-sn-glycerol acylhydrolase | 1,2-diacylglycerol-LD-PC pool + H2O → 1-acylglycerol-LD-PC pool + H+ + fatty acid pool | cytosol | 3.1.1.3 | PNPLA4 or LIPE or PNPLA3 or LIPG or AADAC or DAGLA or DAGLB or LIPC or CEL or PNLIP or PNPLA2 or LIPF or PNLIPRP1 or PNLIPRP3 or PNLIPRP2 | 11812220, 15224187
1-acylglycerol acylhydrolase | 1-acylglycerol-LD-PC pool + H2O → glycerol + H+ + fatty acid pool | cytosol | 3.1.1.23 | MGLL or ABHD12 or ABHD6 | 15272052, 8526865, 889853, 9341166
1,2-diacyl-sn-glycerol acylhydrolase | 1,2-diacylglycerol-LD-PE pool + H2O → 1-acylglycerol-LD-PE pool + H+ + fatty acid pool | cytosol | 3.1.1.3 | PNPLA4 or LIPE or PNPLA3 or LIPG or AADAC or DAGLA or DAGLB or LIPC or CEL or PNLIP or PNPLA2 or LIPF or PNLIPRP1 or PNLIPRP3 or PNLIPRP2 | 11812220, 15224187
1-acylglycerol acylhydrolase | 1-acylglycerol-LD-PE pool + H2O → glycerol + H+ + fatty acid pool | cytosol | 3.1.1.23 | MGLL or ABHD12 or ABHD6 | 15272052, 8526865, 889853, 9341166
1,2-diacyl-sn-glycerol acylhydrolase | 1,2-diacylglycerol-LD-PS pool + H2O → 1-acylglycerol-LD-PS pool + H+ + fatty acid pool | cytosol | 3.1.1.3 | PNPLA4 or LIPE or PNPLA3 or LIPG or AADAC or DAGLA or DAGLB or LIPC or CEL or PNLIP or PNPLA2 or LIPF or PNLIPRP1 or PNLIPRP3 or PNLIPRP2 | 11812220, 15224187
1-acylglycerol acylhydrolase | 1-acylglycerol-LD-PS pool + H2O → glycerol + H+ + fatty acid pool | cytosol | 3.1.1.23 | MGLL or ABHD12 or ABHD6 | 15272052, 8526865, 889853, 9341166
1,2-diacyl-sn-glycerol acylhydrolase | 1,2-diacylglycerol-LD-SM pool + H2O → 1-acylglycerol-LD-SM pool + H+ + fatty acid pool | cytosol | 3.1.1.3 | PNPLA4 or LIPE or PNPLA3 or LIPG or AADAC or DAGLA or DAGLB or LIPC or CEL or PNLIP or PNPLA2 or LIPF or PNLIPRP1 or PNLIPRP3 or PNLIPRP2 | 11812220, 15224187
1-acylglycerol acylhydrolase | 1-acylglycerol-LD-SM pool + H2O → glycerol + H+ + fatty acid pool | cytosol | 3.1.1.23 | MGLL or ABHD12 or ABHD6 | 15272052, 8526865, 889853, 9341166
Acyl-CoA:glycerone-phosphate O-acyltransferase | DHAP + acyl-CoA pool → acylglycerone-phosphate + CoA | cytosol | 2.3.1.42 | GNPAT | -
ATP:1,2-diacylglycerol 3-phosphotransferase | 1,2-diacylglycerol-LD-TAG pool + ATP → ADP + H+ + phosphatidate-LD-TAG pool | cytosol | 2.7.1.107 | DGKG or DGKA or DGKD or DGKH or DGKB or DGKQ or DGKZ or DGKE or DGKI or DGKK | -
acyl-CoA:1,2-diacyl-sn-glycerol O-acyltransferase | 1,2-diacylglycerol-LD-TAG pool + acyl-CoA pool → CoA + TAG-LD pool | cytosol | 2.3.1.20, 2.3.1.22 | DGAT2 or MOGAT3 or MOGAT1 or MOGAT2 or DGAT1 | 9789033
triacylglycerol acylhydrolase | H2O + TAG-LD pool → 1,2-diacylglycerol-LD-TAG pool + H+ + fatty acid pool | cytosol | 3.1.1.3 | PNPLA4 or LIPE or PNPLA3 or LIPG or AADAC or DAGLA or DAGLB or LIPC or CEL or PNLIP or PNPLA2 or LIPF or PNLIPRP1 or PNLIPRP3 or PNLIPRP2 | 11812220, 15224187
1,2-diacyl-sn-glycerol acylhydrolase | 1,2-diacylglycerol-LD-TAG pool + H2O → 1-acylglycerol-LD-TG1 pool + H+ + fatty acid pool | cytosol | 3.1.1.3 | PNPLA4 or LIPE or PNPLA3 or LIPG or AADAC or DAGLA or DAGLB or LIPC or CEL or PNLIP or PNPLA2 or LIPF or PNLIPRP1 or PNLIPRP3 or PNLIPRP2 | 11812220, 15224187
1-acylglycerol acylhydrolase | 1-acylglycerol-LD-TG1 pool + H2O → glycerol + H+ + fatty acid pool | cytosol | 3.1.1.23 | MGLL or ABHD12 or ABHD6 | 15272052, 8526865, 889853, 9341166